One subsystem of Lactobacillus kefiranofaciens ZW3 (Tjmoutinho/Lactobacillus), a genome-scale metabolic model of Lactobacillus kefiranofaciens ZW3: 94 reactions and 68 genes.
The model file names no subsystems; reactions are grouped by the subsystem or pathway that their identifiers have in BiGG, VMH, KEGG or MetaCyc, so a group may be only a fragment of its pathway.

- 2 H+ [cytosol] + H2 [cytosol] + Ubiquinone-8 [cytosol] → 2 H+ [extracellular] + Ubiquinol-8 [cytosol]. hydrogenase (ubiquinone-8: 2 protons) (EC 1.18.99.1), encoded by 1033837_._3_._peg_._354.
- H2O [cytosol] + ATP [cytosol] + L-methionine R-oxide [extracellular] → ADP [cytosol] + Phosphate [cytosol] + H+ [cytosol] + L-methionine R-oxide [cytosol]. L-methionine R-oxide transport via ABC system, encoded by (1033837_._3_._peg_._1053 or 1033837_._3_._peg_._22 or 1033837_._3_._peg_._2203 or 1033837_._3_._peg_._866 or 1033837_._3_._peg_._869) and 1033837_._3_._peg_._1051.
- H2O [cytosol] + ATP [cytosol] + Pb [cytosol] → ADP [cytosol] + Phosphate [cytosol] + H+ [cytosol] + Pb [extracellular]. Lead (Pb+2) ABC transporter, encoded by 1033837_._3_._peg_._1894 or 1033837_._3_._peg_._2157 or 1033837_._3_._peg_._2243 or 1033837_._3_._peg_._2244 or 1033837_._3_._peg_._904.
- Glycine [extracellular] + H+ [extracellular] ⇌ Glycine [cytosol] + H+ [cytosol]. glycine transport in/out via proton symport (EC 2.A.3.1.-), encoded by 1033837_._3_._peg_._1559 or 1033837_._3_._peg_._2034.
- H2O [cytosol] + ATP [cytosol] + L-alanylglycine [extracellular] → ADP [cytosol] + Phosphate [cytosol] + H+ [cytosol] + L-alanylglycine [cytosol]. oligopeptide-transporting ATPase (EC 3.6.3.23, 3.A.1.5.-), encoded by (1033837_._3_._peg_._2286 or 1033837_._3_._peg_._635) or (1033837_._3_._peg_._2284 or 1033837_._3_._peg_._637) or (1033837_._3_._peg_._2285 or 1033837_._3_._peg_._634) or (1033837_._3_._peg_._10 or 1033837_._3_._peg_._1528 or 1033837_._3_._peg_._1602 or 1033837_._3_._peg_._1952 or 1033837_._3_._peg_._2279 or 1033837_._3_._peg_._2280 or 1033837_._3_._peg_._638 or 1033837_._3_._peg_._639 or 1033837_._3_._peg_._943).
- H2O [cytosol] + ATP [cytosol] + ala-L-Thr-L [extracellular] → ADP [cytosol] + Phosphate [cytosol] + H+ [cytosol] + ala-L-Thr-L [cytosol]. Dipeptide transport via ABC system (ala-thr) (EC 3.A.1.5.-), encoded by (1033837_._3_._peg_._2286 or 1033837_._3_._peg_._635) or (1033837_._3_._peg_._2284 or 1033837_._3_._peg_._637) or (1033837_._3_._peg_._2285 or 1033837_._3_._peg_._634) or (1033837_._3_._peg_._10 or 1033837_._3_._peg_._1528 or 1033837_._3_._peg_._1602 or 1033837_._3_._peg_._1952 or 1033837_._3_._peg_._2279 or 1033837_._3_._peg_._2280 or 1033837_._3_._peg_._638 or 1033837_._3_._peg_._639 or 1033837_._3_._peg_._943).
- H2O [cytosol] + ATP [cytosol] + ala-L-glu-L [extracellular] → ADP [cytosol] + Phosphate [cytosol] + H+ [cytosol] + ala-L-glu-L [cytosol]. Dipeptide transport via ABC system (ala-glu) (EC 3.A.1.5.-), encoded by (1033837_._3_._peg_._2286 or 1033837_._3_._peg_._635) or (1033837_._3_._peg_._2284 or 1033837_._3_._peg_._637) or (1033837_._3_._peg_._2285 or 1033837_._3_._peg_._634) or (1033837_._3_._peg_._10 or 1033837_._3_._peg_._1528 or 1033837_._3_._peg_._1602 or 1033837_._3_._peg_._1952 or 1033837_._3_._peg_._2279 or 1033837_._3_._peg_._2280 or 1033837_._3_._peg_._638 or 1033837_._3_._peg_._639 or 1033837_._3_._peg_._943).
- Phosphoenolpyruvate [cytosol] + Salicin [extracellular] ⇌ Pyruvate [cytosol] + Salicin-6P [cytosol]. salicin transport via PEP:Pyr PTS, encoded by 1033837_._3_._peg_._1244 and 1033837_._3_._peg_._1244 and 1033837_._3_._peg_._1244 and 1033837_._3_._peg_._1328.
- Phosphoenolpyruvate [cytosol] + GLUM [extracellular] ⇌ Pyruvate [cytosol] + D-Glucosamine phosphate [cytosol]. D-glucosamine transport via PEP:Pyr PTS, encoded by 1033837_._3_._peg_._1328.
- Phosphoenolpyruvate [cytosol] + D-Fructose [extracellular] ⇌ Pyruvate [cytosol] + D-fructose-1-phosphate [cytosol]. D-fructose transport via PEP:Pyr PTS, encoded by 1033837_._3_._peg_._1328 and 1033837_._3_._peg_._1719 and 1033837_._3_._peg_._1719 and 1033837_._3_._peg_._1719.
- Phosphoenolpyruvate [cytosol] + D-Mannitol [extracellular] ⇌ Pyruvate [cytosol] + D-mannitol-1-phosphate [cytosol]. mannitol transport via PEP:Pyr PTS, encoded by 1033837_._3_._peg_._1328.
- Phosphoenolpyruvate [cytosol] + Maltose [extracellular] ⇌ Pyruvate [cytosol] + maltose-6-phosphate [cytosol]. maltose transport via PEP:Pyr PTS, encoded by 1033837_._3_._peg_._1328.
- Phosphoenolpyruvate [cytosol] + Sucrose [extracellular] ⇌ Pyruvate [cytosol] + 6-Phosphosucrose [cytosol]. sucrose transport via PEP:Pyr PTS, encoded by (1033837_._3_._peg_._291 or 1033837_._3_._peg_._863) and (1033837_._3_._peg_._291 or 1033837_._3_._peg_._863) and 1033837_._3_._peg_._1328.
- Phosphoenolpyruvate [cytosol] + Dulcose [extracellular] ⇌ Pyruvate [cytosol] + Galactitol 1-phosphate [cytosol]. Galactitol transport via PEP:Pyr PTS, encoded by 1033837_._3_._peg_._1328.
- Phosphoenolpyruvate [cytosol] + N-Acetyl-D-glucosamine [extracellular] ⇌ Pyruvate [cytosol] + N-Acetyl-D-glucosamine 6-phosphate [cytosol]. N-Acetyl-D-glucosamine transport via PEP:Pyr PTS, encoded by 1033837_._3_._peg_._1328.
- Phosphoenolpyruvate [cytosol] + Ursin [extracellular] ⇌ Pyruvate [cytosol] + Arbutin-6P [cytosol]. arbutin transport via PEP:Pyr PTS, encoded by 1033837_._3_._peg_._1244 and 1033837_._3_._peg_._1244 and 1033837_._3_._peg_._1244 and 1033837_._3_._peg_._1328.
- Phosphoenolpyruvate [cytosol] + Sorbitol [extracellular] ⇌ Pyruvate [cytosol] + Sorbitol 6-phosphate [cytosol]. D-sorbitol transport via PEP:Pyr PTS, encoded by 1033837_._3_._peg_._1328 and 1033837_._3_._peg_._2041 and 1033837_._3_._peg_._2043.
- Phosphoenolpyruvate [cytosol] + D-Mannose [extracellular] ⇌ Pyruvate [cytosol] + D-mannose-6-phosphate [cytosol]. D-mannose transport via PEP:Pyr PTS, encoded by (1033837_._3_._peg_._1563 or 1033837_._3_._peg_._1977) or (1033837_._3_._peg_._1328 and 1033837_._3_._peg_._1564 and 1033837_._3_._peg_._1565 and 1033837_._3_._peg_._1565).
- D-Glucose [extracellular] + Phosphoenolpyruvate [cytosol] ⇌ Pyruvate [cytosol] + D-glucose-6-phosphate [cytosol]. D-glucose transport via PEP:Pyr PTS, encoded by 1033837_._3_._peg_._1328.
- Phosphoenolpyruvate [cytosol] + TRHL [extracellular] ⇌ Pyruvate [cytosol] + Trehalose 6-phosphate [cytosol]. trehalose transport via PEP:Pyr PTS, encoded by 1033837_._3_._peg_._1328.
- Phosphoenolpyruvate [cytosol] + CELB [extracellular] ⇌ Pyruvate [cytosol] + cellobiose 6-phoshate [cytosol]. cellobiose transport via PEP:Pyr PTS, encoded by 1033837_._3_._peg_._1068 or 1033837_._3_._peg_._1069 or 1033837_._3_._peg_._1350 or 1033837_._3_._peg_._1513 or 1033837_._3_._peg_._1514.
- H2O [cytosol] + ATP [cytosol] + Cd2+ [cytosol] → ADP [cytosol] + Phosphate [cytosol] + H+ [cytosol] + Cd2+ [extracellular]. Cadmium-translocating P-type ATPase (EC 3.6.3.3, 3.6.3.46, 3.A.3.-.-), encoded by 1033837_._3_._peg_._1894 or 1033837_._3_._peg_._2157 or 1033837_._3_._peg_._2243 or 1033837_._3_._peg_._2244 or 1033837_._3_._peg_._904.
- H2O [cytosol] + ATP [cytosol] + Glycerol-3-phosphate [extracellular] → ADP [cytosol] + Phosphate [cytosol] + H+ [cytosol] + Glycerol-3-phosphate [cytosol]. ATP phosphohydrolase (glycerol-3-phosphate-importing) (EC 3.6.3.20, 7.6.2.j), encoded by 1033837_._3_._peg_._1582 or 1033837_._3_._peg_._1580.
- H2O [cytosol] → H2O [extracellular]. H2Ot5, no gene assigned.
- H2O [cytosol] + ATP [cytosol] + Cys-Gly [extracellular] → ADP [cytosol] + Phosphate [cytosol] + H+ [cytosol] + Cys-Gly [cytosol]. oligopeptide-transporting ATPase (EC 3.6.3.23, 3.A.1.5.-), encoded by (1033837_._3_._peg_._2286 or 1033837_._3_._peg_._635) or (1033837_._3_._peg_._2284 or 1033837_._3_._peg_._637) or (1033837_._3_._peg_._2285 or 1033837_._3_._peg_._634) or (1033837_._3_._peg_._10 or 1033837_._3_._peg_._1528 or 1033837_._3_._peg_._1602 or 1033837_._3_._peg_._1952 or 1033837_._3_._peg_._2279 or 1033837_._3_._peg_._2280 or 1033837_._3_._peg_._638 or 1033837_._3_._peg_._639 or 1033837_._3_._peg_._943).
- H2O [cytosol] + ATP [cytosol] + Gly-Met [extracellular] → ADP [cytosol] + Phosphate [cytosol] + H+ [cytosol] + Gly-Met [cytosol]. oligopeptide-transporting ATPase (EC 3.6.3.23, 3.A.1.5.-), encoded by (1033837_._3_._peg_._2286 or 1033837_._3_._peg_._635) or (1033837_._3_._peg_._2284 or 1033837_._3_._peg_._637) or (1033837_._3_._peg_._2285 or 1033837_._3_._peg_._634) or (1033837_._3_._peg_._10 or 1033837_._3_._peg_._1528 or 1033837_._3_._peg_._1602 or 1033837_._3_._peg_._1952 or 1033837_._3_._peg_._2279 or 1033837_._3_._peg_._2280 or 1033837_._3_._peg_._638 or 1033837_._3_._peg_._639 or 1033837_._3_._peg_._943).
- H2O [cytosol] + ATP [cytosol] + Phosphate [extracellular] ⇌ ADP [cytosol] + 2 Phosphate [cytosol] + H+ [cytosol]. phosphate-transporting ATPase (EC 3.6.3.27, 3.A.1.7.-, 7.3.2.1), encoded by (1033837_._3_._peg_._255 or 1033837_._3_._peg_._256) and 1033837_._3_._peg_._252 and 1033837_._3_._peg_._253 and 1033837_._3_._peg_._254.
- H2O [cytosol] + ATP [cytosol] + L-Methionine [extracellular] → ADP [cytosol] + Phosphate [cytosol] + L-Methionine [cytosol] + H+ [cytosol]. nonpolar-amino-acid-transporting ATPase (EC 3.6.3.22), encoded by (1033837_._3_._peg_._1053 or 1033837_._3_._peg_._22 or 1033837_._3_._peg_._2203 or 1033837_._3_._peg_._866 or 1033837_._3_._peg_._869) and 1033837_._3_._peg_._1051.
- 0.5 O2 [cytosol] + 2.5 H+ [cytosol] + Ubiquinol-8 [cytosol] → H2O [cytosol] + 2.5 H+ [extracellular] + Ubiquinone-8 [cytosol]. cytochrome oxidase bo3 (ubiquinol-8: 2.5 protons), encoded by 1033837_._3_._peg_._354 and 1033837_._3_._peg_._355.
- H2O [cytosol] + ATP [cytosol] + Zn2+ [extracellular] → ADP [cytosol] + Phosphate [cytosol] + Zn2+ [cytosol] + H+ [cytosol]. zinc transport via ABC system (EC 3.A.1.15.-, 7.2.2.s), encoded by 1033837_._3_._peg_._1716.
- H2O [cytosol] + ATP [cytosol] + ala-L-asp-L [extracellular] → ADP [cytosol] + Phosphate [cytosol] + H+ [cytosol] + ala-L-asp-L [cytosol]. oligopeptide-transporting ATPase (EC 3.6.3.23, 3.A.1.5.-), encoded by (1033837_._3_._peg_._2286 or 1033837_._3_._peg_._635) or (1033837_._3_._peg_._2284 or 1033837_._3_._peg_._637) or (1033837_._3_._peg_._2285 or 1033837_._3_._peg_._634) or (1033837_._3_._peg_._10 or 1033837_._3_._peg_._1528 or 1033837_._3_._peg_._1602 or 1033837_._3_._peg_._1952 or 1033837_._3_._peg_._2279 or 1033837_._3_._peg_._2280 or 1033837_._3_._peg_._638 or 1033837_._3_._peg_._639 or 1033837_._3_._peg_._943).
- H2O [cytosol] + ATP [cytosol] + Gly-Phe [extracellular] → ADP [cytosol] + Phosphate [cytosol] + H+ [cytosol] + Gly-Phe [cytosol]. Gly-Phe ABC transporters (EC 3.A.1.5.-), encoded by (1033837_._3_._peg_._2286 or 1033837_._3_._peg_._635) or (1033837_._3_._peg_._2284 or 1033837_._3_._peg_._637) or (1033837_._3_._peg_._2285 or 1033837_._3_._peg_._634) or (1033837_._3_._peg_._10 or 1033837_._3_._peg_._1528 or 1033837_._3_._peg_._1602 or 1033837_._3_._peg_._1952 or 1033837_._3_._peg_._2279 or 1033837_._3_._peg_._2280 or 1033837_._3_._peg_._638 or 1033837_._3_._peg_._639 or 1033837_._3_._peg_._943).
- H+ [extracellular] + D-Serine [extracellular] ⇌ H+ [cytosol] + D-Serine [cytosol]. D-serine transport via proton symport (EC 2.A.3.1.-), encoded by 1033837_._3_._peg_._1559 or 1033837_._3_._peg_._2034.
- L-Glutamate [extracellular] + GABA [cytosol] ⇌ L-Glutamate [cytosol] + GABA [extracellular]. 4-aminobutyrate/glutamate antiport, encoded by 1033837_._3_._peg_._2068.
- L-Serine [extracellular] + H+ [extracellular] ⇌ L-Serine [cytosol] + H+ [cytosol]. SERt2 (EC 2.A.42.-.-), encoded by 1033837_._3_._peg_._1559 or 1033837_._3_._peg_._2034.
- H2O [cytosol] + ATP [cytosol] + D-Methionine [extracellular] → ADP [cytosol] + Phosphate [cytosol] + H+ [cytosol] + D-Methionine [cytosol]. D-methionine transport via ABC system (EC 7.4.2.j), encoded by (1033837_._3_._peg_._1053 or 1033837_._3_._peg_._22 or 1033837_._3_._peg_._2203 or 1033837_._3_._peg_._866 or 1033837_._3_._peg_._869) and 1033837_._3_._peg_._1051.
- H2O [cytosol] + ATP [cytosol] + Gly-Cys [extracellular] → ADP [cytosol] + Phosphate [cytosol] + H+ [cytosol] + Gly-Cys [cytosol]. Gly-Cys ABC transporters (EC 3.A.1.5.-), encoded by (1033837_._3_._peg_._2286 or 1033837_._3_._peg_._635) or (1033837_._3_._peg_._2284 or 1033837_._3_._peg_._637) or (1033837_._3_._peg_._2285 or 1033837_._3_._peg_._634) or (1033837_._3_._peg_._10 or 1033837_._3_._peg_._1528 or 1033837_._3_._peg_._1602 or 1033837_._3_._peg_._1952 or 1033837_._3_._peg_._2279 or 1033837_._3_._peg_._2280 or 1033837_._3_._peg_._638 or 1033837_._3_._peg_._639 or 1033837_._3_._peg_._943).
- H+ [extracellular] + XAN [extracellular] ⇌ H+ [cytosol] + XAN [cytosol]. Xanthine ion-coupled transport (EC 2.A.40.-.-), encoded by 1033837_._3_._peg_._2322.
- H2O [cytosol] + ATP [cytosol] + Gly-Gln [extracellular] → ADP [cytosol] + Phosphate [cytosol] + H+ [cytosol] + Gly-Gln [cytosol]. oligopeptide-transporting ATPase (EC 3.6.3.23, 3.A.1.5.-), encoded by (1033837_._3_._peg_._2286 or 1033837_._3_._peg_._635) or (1033837_._3_._peg_._2284 or 1033837_._3_._peg_._637) or (1033837_._3_._peg_._2285 or 1033837_._3_._peg_._634) or (1033837_._3_._peg_._10 or 1033837_._3_._peg_._1528 or 1033837_._3_._peg_._1602 or 1033837_._3_._peg_._1952 or 1033837_._3_._peg_._2279 or 1033837_._3_._peg_._2280 or 1033837_._3_._peg_._638 or 1033837_._3_._peg_._639 or 1033837_._3_._peg_._943).
- H+ [extracellular] + Riboflavin [extracellular] ⇌ H+ [cytosol] + Riboflavin [cytosol]. riboflavin transport in via proton symport, encoded by 1033837_._3_._peg_._991.
- H2O [cytosol] + ATP [cytosol] + Amylotriose [extracellular] → ADP [cytosol] + Phosphate [cytosol] + H+ [cytosol] + Amylotriose [cytosol]. ATP phosphohydrolase (disaccharide-importing) (EC 3.6.3.18), encoded by 1033837_._3_._peg_._1793.
- H+ [extracellular] + D-Alanine [extracellular] ⇌ H+ [cytosol] + D-Alanine [cytosol]. D-alanine transport via proton symport (EC 2.A.3.1.-), encoded by (1033837_._3_._peg_._1559 or 1033837_._3_._peg_._2034) or (1033837_._3_._peg_._1559 or 1033837_._3_._peg_._2034).
- H2O [cytosol] + ATP [cytosol] + Maltose [extracellular] → ADP [cytosol] + Phosphate [cytosol] + H+ [cytosol] + Maltose [cytosol]. Maltose-ABC transport (EC 3.6.3.18, 3.6.3.19, 3.A.1.1.-), encoded by 1033837_._3_._peg_._1793.
- H2O [cytosol] + ATP [cytosol] + Gly-Tyr [extracellular] → ADP [cytosol] + Phosphate [cytosol] + H+ [cytosol] + Gly-Tyr [cytosol]. Gly-Try ABC transporters (EC 3.A.1.5.-), encoded by (1033837_._3_._peg_._2286 or 1033837_._3_._peg_._635) or (1033837_._3_._peg_._2284 or 1033837_._3_._peg_._637) or (1033837_._3_._peg_._2285 or 1033837_._3_._peg_._634) or (1033837_._3_._peg_._10 or 1033837_._3_._peg_._1528 or 1033837_._3_._peg_._1602 or 1033837_._3_._peg_._1952 or 1033837_._3_._peg_._2279 or 1033837_._3_._peg_._2280 or 1033837_._3_._peg_._638 or 1033837_._3_._peg_._639 or 1033837_._3_._peg_._943).
- H2O [cytosol] + ATP [cytosol] + fe3 [extracellular] → ADP [cytosol] + Phosphate [cytosol] + H+ [cytosol] + fe3 [cytosol]. ATP phosphohydrolase (ferric-ion-transporting) (EC 3.6.3.30, 7.2.2.e), no gene assigned.
- H+ [cytosol] + Na+ [extracellular] ⇌ H+ [extracellular] + Na+ [cytosol]. Proton sodium antiport, encoded by 1033837_._3_._peg_._2004 or 1033837_._3_._peg_._2004.
- Co2+ [cytosol] ⇌ Co2+ [extracellular]. cobalt transport in/out via permease (no H+), encoded by 1033837_._3_._peg_._1577.
- H2O [cytosol] + ATP [cytosol] + L-Methionine S-oxide [extracellular] → ADP [cytosol] + Phosphate [cytosol] + H+ [cytosol] + L-Methionine S-oxide [cytosol]. L-methionine S-oxide transport via ABC system, encoded by (1033837_._3_._peg_._1053 or 1033837_._3_._peg_._22 or 1033837_._3_._peg_._2203 or 1033837_._3_._peg_._866 or 1033837_._3_._peg_._869) and 1033837_._3_._peg_._1051.
- H2O [cytosol] + ATP [cytosol] + Hg2+ [cytosol] → ADP [cytosol] + Phosphate [cytosol] + H+ [cytosol] + Hg2+ [extracellular]. Mercury (Hg+2) ABC transporter, encoded by 1033837_._3_._peg_._1894 or 1033837_._3_._peg_._2157 or 1033837_._3_._peg_._2243 or 1033837_._3_._peg_._2244 or 1033837_._3_._peg_._904.
- H2O [cytosol] + ATP [cytosol] + Ala-Leu [extracellular] → ADP [cytosol] + Phosphate [cytosol] + H+ [cytosol] + Ala-Leu [cytosol]. oligopeptide-transporting ATPase (EC 3.6.3.23, 3.A.1.5.-), encoded by (1033837_._3_._peg_._2286 or 1033837_._3_._peg_._635) or (1033837_._3_._peg_._2284 or 1033837_._3_._peg_._637) or (1033837_._3_._peg_._2285 or 1033837_._3_._peg_._634) or (1033837_._3_._peg_._10 or 1033837_._3_._peg_._1528 or 1033837_._3_._peg_._1602 or 1033837_._3_._peg_._1952 or 1033837_._3_._peg_._2279 or 1033837_._3_._peg_._2280 or 1033837_._3_._peg_._638 or 1033837_._3_._peg_._639 or 1033837_._3_._peg_._943).
- H2O [cytosol] + ATP [cytosol] + gly-asp-L [extracellular] → ADP [cytosol] + Phosphate [cytosol] + H+ [cytosol] + gly-asp-L [cytosol]. oligopeptide-transporting ATPase (EC 3.6.3.23), encoded by (1033837_._3_._peg_._2286 or 1033837_._3_._peg_._635) or (1033837_._3_._peg_._2284 or 1033837_._3_._peg_._637) or (1033837_._3_._peg_._2285 or 1033837_._3_._peg_._634) or (1033837_._3_._peg_._10 or 1033837_._3_._peg_._1528 or 1033837_._3_._peg_._1602 or 1033837_._3_._peg_._1952 or 1033837_._3_._peg_._2279 or 1033837_._3_._peg_._2280 or 1033837_._3_._peg_._638 or 1033837_._3_._peg_._639 or 1033837_._3_._peg_._943).
- 0.5 O2 [cytosol] + 2 H+ [cytosol] + Menaquinol 8 [cytosol] → H2O [cytosol] + 2 H+ [extracellular] + Menaquinone 8 [cytosol]. cytochrome oxidase bd (menaquinol-8: 2 protons), encoded by 1033837_._3_._peg_._354 or 1033837_._3_._peg_._355.
- H+ [extracellular] + HYXN [extracellular] ⇌ H+ [cytosol] + HYXN [cytosol]. Hypoxanthine ion-coupled transport, encoded by 1033837_._3_._peg_._1903 or 1033837_._3_._peg_._1906.
- H2O [cytosol] + ATP [cytosol] + gly-pro-L [extracellular] → ADP [cytosol] + Phosphate [cytosol] + H+ [cytosol] + gly-pro-L [cytosol]. Dipeptide transport via ABC system (gly-pro-L) (EC 3.A.1.5.-), encoded by (1033837_._3_._peg_._2286 or 1033837_._3_._peg_._635) or (1033837_._3_._peg_._2284 or 1033837_._3_._peg_._637) or (1033837_._3_._peg_._2285 or 1033837_._3_._peg_._634) or (1033837_._3_._peg_._10 or 1033837_._3_._peg_._1528 or 1033837_._3_._peg_._1602 or 1033837_._3_._peg_._1952 or 1033837_._3_._peg_._2279 or 1033837_._3_._peg_._2280 or 1033837_._3_._peg_._638 or 1033837_._3_._peg_._639 or 1033837_._3_._peg_._943).
- H2O [cytosol] + ATP [cytosol] + Maltohexaose [extracellular] → ADP [cytosol] + Phosphate [cytosol] + H+ [cytosol] + Maltohexaose [cytosol]. maltohexaose transport via ABC system, encoded by 1033837_._3_._peg_._1793.
- H2O [cytosol] + ATP [cytosol] + Gly-Leu [extracellular] → ADP [cytosol] + Phosphate [cytosol] + H+ [cytosol] + Gly-Leu [cytosol]. Gly-Leu ABC transporters (EC 3.A.1.5.-), encoded by (1033837_._3_._peg_._2286 or 1033837_._3_._peg_._635) or (1033837_._3_._peg_._2284 or 1033837_._3_._peg_._637) or (1033837_._3_._peg_._2285 or 1033837_._3_._peg_._634) or (1033837_._3_._peg_._10 or 1033837_._3_._peg_._1528 or 1033837_._3_._peg_._1602 or 1033837_._3_._peg_._1952 or 1033837_._3_._peg_._2279 or 1033837_._3_._peg_._2280 or 1033837_._3_._peg_._638 or 1033837_._3_._peg_._639 or 1033837_._3_._peg_._943).
- H2O [cytosol] + ATP [cytosol] + BIOT [extracellular] → ADP [cytosol] + Phosphate [cytosol] + H+ [cytosol] + BIOT [cytosol]. Biotin ABC transporter, encoded by 1033837_._3_._peg_._2229.
- O2 [extracellular] ⇌ O2 [cytosol]. O2 transport via diffusion, no gene assigned.
- H2O [cytosol] + ATP [cytosol] + gly-glu-L [extracellular] → ADP [cytosol] + Phosphate [cytosol] + H+ [cytosol] + gly-glu-L [cytosol]. Dipeptide transport via ABC system (gly-glu), encoded by (1033837_._3_._peg_._2286 or 1033837_._3_._peg_._635) or (1033837_._3_._peg_._2284 or 1033837_._3_._peg_._637) or (1033837_._3_._peg_._2285 or 1033837_._3_._peg_._634) or (1033837_._3_._peg_._10 or 1033837_._3_._peg_._1528 or 1033837_._3_._peg_._1602 or 1033837_._3_._peg_._1952 or 1033837_._3_._peg_._2279 or 1033837_._3_._peg_._2280 or 1033837_._3_._peg_._638 or 1033837_._3_._peg_._639 or 1033837_._3_._peg_._943).
- H2O [cytosol] + ATP [cytosol] + Ala-Gln [extracellular] → ADP [cytosol] + Phosphate [cytosol] + H+ [cytosol] + Ala-Gln [cytosol]. oligopeptide-transporting ATPase (EC 3.6.3.23, 3.A.1.5.-), encoded by (1033837_._3_._peg_._2286 or 1033837_._3_._peg_._635) or (1033837_._3_._peg_._2284 or 1033837_._3_._peg_._637) or (1033837_._3_._peg_._2285 or 1033837_._3_._peg_._634) or (1033837_._3_._peg_._10 or 1033837_._3_._peg_._1528 or 1033837_._3_._peg_._1602 or 1033837_._3_._peg_._1952 or 1033837_._3_._peg_._2279 or 1033837_._3_._peg_._2280 or 1033837_._3_._peg_._638 or 1033837_._3_._peg_._639 or 1033837_._3_._peg_._943).
- H+ [extracellular] + Uracil [extracellular] ⇌ H+ [cytosol] + Uracil [cytosol]. Uracil permease (EC 2.A.40.-.-), encoded by 1033837_._3_._peg_._1399.
- H2O [cytosol] + ATP [cytosol] + L-Glutamine [extracellular] → ADP [cytosol] + Phosphate [cytosol] + L-Glutamine [cytosol] + H+ [cytosol]. ATP phosphohydrolase (polar-amino-acid-importing) (EC 3.6.3.21, 7.4.2.1), encoded by 1033837_._3_._peg_._1382.
- H2O [cytosol] + ATP [cytosol] + met-L-ala-L [extracellular] → ADP [cytosol] + Phosphate [cytosol] + H+ [cytosol] + met-L-ala-L [cytosol]. Dipeptide transport via ABC system (met-ala) (EC 3.A.1.5.-), encoded by (1033837_._3_._peg_._2286 or 1033837_._3_._peg_._635) or (1033837_._3_._peg_._2284 or 1033837_._3_._peg_._637) or (1033837_._3_._peg_._2285 or 1033837_._3_._peg_._634) or (1033837_._3_._peg_._10 or 1033837_._3_._peg_._1528 or 1033837_._3_._peg_._1602 or 1033837_._3_._peg_._1952 or 1033837_._3_._peg_._2279 or 1033837_._3_._peg_._2280 or 1033837_._3_._peg_._638 or 1033837_._3_._peg_._639 or 1033837_._3_._peg_._943).
- H2O [cytosol] + ATP [cytosol] + gly-asn-L [extracellular] → ADP [cytosol] + Phosphate [cytosol] + H+ [cytosol] + gly-asn-L [cytosol]. Dipeptide transport via ABC system (gly-asn) (EC 3.A.1.5.-), encoded by (1033837_._3_._peg_._2286 or 1033837_._3_._peg_._635) or (1033837_._3_._peg_._2284 or 1033837_._3_._peg_._637) or (1033837_._3_._peg_._2285 or 1033837_._3_._peg_._634) or (1033837_._3_._peg_._10 or 1033837_._3_._peg_._1528 or 1033837_._3_._peg_._1602 or 1033837_._3_._peg_._1952 or 1033837_._3_._peg_._2279 or 1033837_._3_._peg_._2280 or 1033837_._3_._peg_._638 or 1033837_._3_._peg_._639 or 1033837_._3_._peg_._943).
- K+ [extracellular] ⇌ K+ [cytosol]. Potassium uptake (EC 1.A.1.-.-), encoded by 1033837_._3_._peg_._330.
- H2O [cytosol] + ATP [cytosol] + Ala-His [extracellular] → ADP [cytosol] + Phosphate [cytosol] + H+ [cytosol] + Ala-His [cytosol]. oligopeptide-transporting ATPase (EC 3.6.3.23, 3.A.1.5.-), encoded by (1033837_._3_._peg_._2286 or 1033837_._3_._peg_._635) or (1033837_._3_._peg_._2284 or 1033837_._3_._peg_._637) or (1033837_._3_._peg_._2285 or 1033837_._3_._peg_._634) or (1033837_._3_._peg_._10 or 1033837_._3_._peg_._1528 or 1033837_._3_._peg_._1602 or 1033837_._3_._peg_._1952 or 1033837_._3_._peg_._2279 or 1033837_._3_._peg_._2280 or 1033837_._3_._peg_._638 or 1033837_._3_._peg_._639 or 1033837_._3_._peg_._943).
- H2O [cytosol] + ATP [cytosol] + Thiamin [extracellular] → ADP [cytosol] + Phosphate [cytosol] + H+ [cytosol] + Thiamin [cytosol]. thiamine transport via ABC system (EC 7.6.2.p), encoded by 1033837_._3_._peg_._2097 and 1033837_._3_._peg_._2098.
- CO2 [extracellular] ⇌ CO2 [cytosol]. CO2 transporter via diffusion, no gene assigned.
- H2O [cytosol] + ATP [cytosol] + L-Arginine [extracellular] → ADP [cytosol] + Phosphate [cytosol] + L-Arginine [cytosol] + H+ [cytosol]. ATP phosphohydrolase (polar-amino-acid-importing) (EC 3.6.3.21, 3.A.1.3.-), no gene assigned.
- L-Lysine [extracellular] + H+ [extracellular] → L-Lysine [cytosol] + H+ [cytosol]. L-lysine reversible transport via proton symport, no gene assigned.
- NADP [extracellular] → NADP [cytosol]. NADP transporter, no gene assigned.
- H+ [extracellular] + L-Valine [extracellular] → H+ [cytosol] + L-Valine [cytosol]. L-valine transport in via proton symport, no gene assigned.
- Menaquinone 7 [extracellular] → Menaquinone 7 [cytosol]. Menaquinone transport, no gene assigned.
- H2O [cytosol] + ATP [cytosol] + Cobinamide [extracellular] → ADP [cytosol] + Phosphate [cytosol] + H+ [cytosol] + Cobinamide [cytosol]. Cobinamide transport via ABC system (EC 7.6.2.g), no gene assigned.
- H2O [cytosol] + ATP [cytosol] + Heme [extracellular] → ADP [cytosol] + Phosphate [cytosol] + Heme [cytosol] + H+ [cytosol]. Heme transport via ABC system, no gene assigned.
- H2O [cytosol] + ATP [cytosol] + Spermidine [extracellular] → ADP [cytosol] + Phosphate [cytosol] + H+ [cytosol] + Spermidine [cytosol]. spermidine transport via ABC system (EC 3.6.3.31), no gene assigned.
- H+ [extracellular] + Folate [extracellular] → H+ [cytosol] + Folate [cytosol]. folate transport via proton simport, no gene assigned.
- H2O [cytosol] + ATP [cytosol] + Putrescine [extracellular] → ADP [cytosol] + Phosphate [cytosol] + H+ [cytosol] + Putrescine [cytosol]. putrescine transport via ABC system (EC 3.6.3.31), no gene assigned.
- NAD [cytosol] + 2.8 H+ [extracellular] + 2-Demethylmenaquinol 8 [cytosol] → NADH [cytosol] + 3.8 H+ [cytosol] + 2-Demethylmenaquinone 8 [cytosol]. NADH dehydrogenase (demethylmenaquinone-8 & 2.8 protons) (EC 1.6.5.3), no gene assigned.
- H2O [cytosol] + ATP [cytosol] + meso-2,6-Diaminopimelate [extracellular] → ADP [cytosol] + Phosphate [cytosol] + H+ [cytosol] + meso-2,6-Diaminopimelate [cytosol]. M-diaminopimelic acid ABC transport (EC 7.4.2.-), no gene assigned.
- H+ [extracellular] + ocdca [extracellular] → H+ [cytosol] + ocdca [cytosol]. Octadecanoate transport via proton symport, no gene assigned.
- H+ [extracellular] + L-Isoleucine [extracellular] → H+ [cytosol] + L-Isoleucine [cytosol]. Branched chain amino acid:H+ symporter (Isoleucine), no gene assigned.
- H+ [extracellular] + Adenosine [extracellular] → H+ [cytosol] + Adenosine [cytosol]. ADNt2r, no gene assigned.
- Cl- [extracellular] → Cl- [cytosol]. chlorideion transport out via diffusion, no gene assigned.
- CoA [extracellular] → CoA [cytosol]. CoA transporter, no gene assigned.
- Mn2+ [extracellular] + H+ [extracellular] → Mn2+ [cytosol] + H+ [cytosol]. manganese transport in via proton symport (EC 2.A.55.-.-), no gene assigned.
- Sulfate [extracellular] + H+ [extracellular] → Sulfate [cytosol] + H+ [cytosol]. sulfate transport in via proton symport (EC 2.A.53.-.-), no gene assigned.
- L-Tryptophan [extracellular] + H+ [extracellular] → L-Tryptophan [cytosol] + H+ [cytosol]. L-tryptophan transport in via proton symport (EC 2.A.3.1.-), no gene assigned.
- H+ [extracellular] + Guanosine [extracellular] → H+ [cytosol] + Guanosine [cytosol]. Guanosine ion-coupled transport, no gene assigned.
- Ca2+ [extracellular] + H+ [cytosol] → Ca2+ [cytosol] + H+ [extracellular]. calcium transport in/out via proton antiporter (EC 2.A.19.-.-), no gene assigned.
- H2O [cytosol] + ATP [cytosol] + Cu2+ [extracellular] → ADP [cytosol] + Phosphate [cytosol] + Cu2+ [cytosol] + H+ [cytosol]. Copper transport via ABC system, encoded by 1033837_._3_._peg_._1894 or 1033837_._3_._peg_._2157 or 1033837_._3_._peg_._2243 or 1033837_._3_._peg_._2244 or 1033837_._3_._peg_._904.
- H2O [cytosol] + ATP [cytosol] + Cu2+ [cytosol] → ADP [cytosol] + Phosphate [cytosol] + Cu2+ [extracellular] + H+ [cytosol]. Copper-transporting ATPase (EC 3.6.3.-, 3.6.3.4, 3.A.3.-.-), encoded by 1033837_._3_._peg_._1894 or 1033837_._3_._peg_._2157 or 1033837_._3_._peg_._2243 or 1033837_._3_._peg_._2244 or 1033837_._3_._peg_._904.
- H2O [cytosol] + ATP [cytosol] + Mg [extracellular] → ADP [cytosol] + Phosphate [cytosol] + H+ [cytosol] + Mg [cytosol]. Mg2+-importing ATPase (EC 3.6.3.2, 7.2.2.m), no gene assigned.
- Mg [cytosol] ⇌ Mg [extracellular]. magnesium transport in/out via permease (no H+) (EC 1.A.35.-.-), encoded by 1033837_._3_._peg_._1577.

Genes: 1033837_._3_._peg_._354, 1033837_._3_._peg_._1053, 1033837_._3_._peg_._22, 1033837_._3_._peg_._2203, 1033837_._3_._peg_._866, 1033837_._3_._peg_._869, 1033837_._3_._peg_._1051, 1033837_._3_._peg_._1894, 1033837_._3_._peg_._2157, 1033837_._3_._peg_._2243, 1033837_._3_._peg_._2244, 1033837_._3_._peg_._904, 1033837_._3_._peg_._1559, 1033837_._3_._peg_._2034, 1033837_._3_._peg_._2286, 1033837_._3_._peg_._635, 1033837_._3_._peg_._2284, 1033837_._3_._peg_._637, 1033837_._3_._peg_._2285, 1033837_._3_._peg_._634, 1033837_._3_._peg_._10, 1033837_._3_._peg_._1528, 1033837_._3_._peg_._1602, 1033837_._3_._peg_._1952, 1033837_._3_._peg_._2279, 1033837_._3_._peg_._2280, 1033837_._3_._peg_._638, 1033837_._3_._peg_._639, 1033837_._3_._peg_._943, 1033837_._3_._peg_._1244, 1033837_._3_._peg_._1328, 1033837_._3_._peg_._1719, 1033837_._3_._peg_._1582, 1033837_._3_._peg_._1580, 1033837_._3_._peg_._255, 1033837_._3_._peg_._256, 1033837_._3_._peg_._252, 1033837_._3_._peg_._253, 1033837_._3_._peg_._254, 1033837_._3_._peg_._355, 1033837_._3_._peg_._1716, 1033837_._3_._peg_._291, 1033837_._3_._peg_._863, 1033837_._3_._peg_._2068, 1033837_._3_._peg_._2322, 1033837_._3_._peg_._991, 1033837_._3_._peg_._1793, 1033837_._3_._peg_._2041, 1033837_._3_._peg_._2043, 1033837_._3_._peg_._1563, 1033837_._3_._peg_._1977, 1033837_._3_._peg_._1564, 1033837_._3_._peg_._1565, 1033837_._3_._peg_._2004, 1033837_._3_._peg_._1577, 1033837_._3_._peg_._1903, 1033837_._3_._peg_._1906, 1033837_._3_._peg_._2229, 1033837_._3_._peg_._1399, 1033837_._3_._peg_._1382, 1033837_._3_._peg_._330, 1033837_._3_._peg_._2097, 1033837_._3_._peg_._2098, 1033837_._3_._peg_._1068, 1033837_._3_._peg_._1069, 1033837_._3_._peg_._1350, 1033837_._3_._peg_._1513, 1033837_._3_._peg_._1514

Subsystem: Transport